One subsystem of Pseudomonas putida KT2440 (brsynth/rptools), a genome-scale metabolic model of Pseudomonas putida KT2440: 3 reactions and 5 genes.

- H(+) + ATP + sulfate → diphosphate + adenosine 5'-phosphosulfate in the cytoplasm. RB74BCE1A (EC 2.7.7.4), encoded by CYSD_PSEPK and Q88NA8_PSEPK. Rhea 18133, 18134; KEGG R00529; MetaNetX MNXR104240.
- adenosine 5'-phosphosulfate + thioredoxin → H(+) + sulfite + AMP + thioredoxin disulfide in the cytoplasm. RBB36887F (EC 1.8.4.10), encoded by Q88KG2_PSEPK. KEGG R07176; MetaNetX MNXR95901.
- 4 H(+) + sulfite + 3 NADPH → 3 H2O + 3 NADP(+) + hydrogen sulfide in the cytoplasm. R5CD85618 (EC 1.8.1.2), encoded by Q88KB9_PSEPK and Q88PJ0_PSEPK. Rhea 13801, 13802; KEGG R00858; MetaNetX MNXR104650.

Genes: Q88KB9_PSEPK, Q88PJ0_PSEPK, CYSD_PSEPK, Q88NA8_PSEPK, Q88KG2_PSEPK

Subsystem: metacyc:sulfate reduction III (assimilatory)